Naphthalene degradation in an organism or community that the file does not name
Subsystem of gapfilled_cpd00345_c0 (C-CoMP-STC/GEM-mit1002), a genome-scale metabolic model of an organism or community that the file does not name. It holds 3 reactions.
The model file names no subsystems; reactions are grouped by the subsystem or pathway that their identifiers have in BiGG, VMH, KEGG or MetaCyc, so a group may be only a fragment of its pathway.

1. salicylaldehyde:NAD+ oxidoreductase (rxn02107_c0), EC 1.2.1.-, 1.2.1.65
   H2O + NAD + Salicylaldehyde <-> NADH + 2 H+ + SALC  (cytosol)

2. naphthalene,NADH:oxygen oxidoreductase (1,2-hydroxylating) (rxn02125_c0), EC 1.14.12.12
   NADH + O2 + H+ + Naphthalene -> NAD + cis-1,2-Dihydronaphthalene-1,2-diol  (cytosol)

3. cis-1,2-dihydronaphthalene-1,2-diol:NAD+ 1,2-oxidoreductase (rxn02877_c0), EC 1.3.1.29
   NAD + cis-1,2-Dihydronaphthalene-1,2-diol -> NADH + H+ + 1,2-Naphthalenediol  (cytosol)